Pathway: Glycerolipid metabolism - Bacillus velezensis CAU B946
KEGG pathway baq00561
Organism: Bacillus velezensis CAU B946 (Prokaryotes > Bacteria > Bacilli > Bacillus)
Derived from the reference map by orthology, which does not show that the pathway is active here.
Class: Metabolism > Lipid metabolism

[Acylglycerol degradation (module M00098, partly present)]
1) Triacylglycerol => 1,2-Diacyl-sn-glycerol. Triacylglycerol + H2O <=> 1,2-Diacyl-sn-glycerol + Fatty acid (R02250, EC 3.1.1.3). Catalysed by triacylglycerol lipase: lip (BACAU_0242).
2) 1,2-Diacyl-sn-glycerol => 1-Acylglycerol. 1,2-Diacyl-sn-glycerol + H2O <=> 1-Acylglycerol + Fatty acid (R02687, EC 3.1.1.3). Catalysed by triacylglycerol lipase: lip.
3) 1-Acylglycerol => Glycerol. Reaction R01351. No gene is listed for this step.

[Further reactions]
1-Acyl-sn-glycerol 3-phosphate => Phosphatidate. Phosphatidate + CoA <=> 1-Acyl-sn-glycerol 3-phosphate + Acyl-CoA (R02241, EC 2.3.1.51). Catalysed by 1-acyl-sn-glycerol-3-phosphate acyltransferase: yhdO (BACAU_0937), ypkP (BACAU_2001).
Glycerol => sn-Glycerol 3-phosphate. ATP + Glycerol <=> ADP + sn-Glycerol 3-phosphate (R00847, EC 2.7.1.30). Catalysed by glycerol kinase: glpK (BACAU_0915).
Acyl phosphate + sn-Glycerol 3-phosphate => 1-Acyl-sn-glycerol 3-phosphate. Acyl phosphate + sn-Glycerol 3-phosphate <=> 1-Acyl-sn-glycerol 3-phosphate + Orthophosphate (R12241, EC 2.3.1.275). Catalysed by acyl phosphate:glycerol-3-phosphate acyltransferase: yneS (BACAU_1747).
1,2-Diacyl-sn-glycerol => Phosphatidate. ATP + 1,2-Diacyl-sn-glycerol <=> ADP + Phosphatidate (R02240, EC 2.7.1.107). Catalysed by diacylglycerol kinase (ATP): yerQ (BACAU_0683).
1,2-Diacyl-sn-glycerol => 3-D-Glucosyl-1,2-diacylglycerol. UDP-glucose + 1,2-Diacyl-sn-glycerol <=> UDP + 3-D-Glucosyl-1,2-diacylglycerol (R02689, EC 2.4.1.315). Catalysed by processive 1,2-diacylglycerol beta-glucosyltransferase: ugtP (BACAU_2012).
3-D-Glucosyl-1,2-diacylglycerol => Diglucosyldiacylglycerol. 3-D-Glucosyl-1,2-diacylglycerol + UDP-glucose <=> Diglucosyldiacylglycerol + UDP (R04377, EC 2.4.1.315). Catalysed by processive 1,2-diacylglycerol beta-glucosyltransferase: ugtP.
Diglucosyldiacylglycerol => Glycerophosphoglycoglycerolipid. Phosphatidylglycerol + Diglucosyldiacylglycerol <=> 1,2-Diacyl-sn-glycerol + Glycerophosphoglycoglycerolipid (R05081, EC 2.7.8.20). Catalysed by lipoteichoic acid synthase: yfnI (BACAU_0719), yflE (BACAU_0764), yqgS (BACAU_3073).
Digalactosyl-diacylglycerol => 1,2-Diacyl-3-beta-D-galactosyl-sn-glycerol. Digalactosyl-diacylglycerol + H2O <=> 1,2-Diacyl-3-beta-D-galactosyl-sn-glycerol + D-Galactose (R04470, EC 3.2.1.22). Catalysed by alpha-galactosidase: melA (BACAU_2738).
alpha-Kojibiosyldiacylglycerol => Glycerophosphoglycoglycerolipid. Phosphatidylglycerol + alpha-Kojibiosyldiacylglycerol <=> 1,2-Diacyl-sn-glycerol + Glycerophosphoglycoglycerolipid (R10849, EC 2.7.8.20). Catalysed by lipoteichoic acid synthase: yfnI, yflE, yqgS.
Glycerol <=> Glycerone. Glycerol + NAD+ <=> Glycerone + NADH + H+ (R01034, EC 1.1.1.6). Catalysed by glycerol dehydrogenase: gldA (BACAU_0516).
D-Glyceraldehyde <=> D-Glycerate. D-Glyceraldehyde + NAD+ + H2O <=> D-Glycerate + NADH + H+ (R01752, EC 1.2.1.3). Catalysed by aldehyde dehydrogenase (NAD+): dhaS (BACAU_1906), ywdH (BACAU_2678), aldX2 (BACAU_3704).
D-Glycerate => 2-Phospho-D-glycerate. D-Glycerate + ATP <=> 2-Phospho-D-glycerate + ADP (R08572, EC 2.7.1.165). Catalysed by glycerate 2-kinase: glxK (BACAU_0014).
Glycerol <=> D-Glyceraldehyde. Glycerol + NADP+ <=> D-Glyceraldehyde + NADPH + H+ (R01041, EC 1.1.1.2). Catalysed by alcohol dehydrogenase (NADP+): adhA (BACAU_0495).
Acyl-[acyl-carrier protein] => Acyl phosphate. Acyl-[acyl-carrier protein] + Orthophosphate <=> Acyl phosphate + Acyl-carrier protein (R12240, EC 2.3.1.274). Catalysed by phosphate acyltransferase: plsX (BACAU_1543).
